One subsystem of Eubacterium_biforme (ChildrenGutMicrobialGEMs), a genome-scale metabolic model of an organism that the file does not name: 11 reactions.

1. L-Histidinol-phosphate phosphohydrolase, EC 3.1.3.15
   H2O + L-histidinol-phosphate <=> H+ + Phosphate + L-Histidinol  (cytosol)

2. L-Histidinol:NAD+ oxidoreductase, EC 1.1.1.23
   NAD + L-Histidinol <=> H+ + NADH + L-Histidinal  (cytosol)

3. L-Histidinal:NAD+ oxidoreductase, EC 1.1.1.23
   H2O + NAD + L-Histidinal => 2 H+ + NADH + L-Histidine  (cytosol)

4. Imidazole acetaldehyde:NAD+ oxidoreductase, EC 1.2.1.3
   H2O + NAD + Imidazole acetaldehyde => 2 H+ + NADH + 4-Imidazoleacetate  (cytosol)

5. Phosphoribosyl-ATP pyrophosphohydrolase, EC 3.6.1.31
   H2O + Phosphoribosyl-ATP <=> PPi + Phosphoribosyl-AMP  (cytosol)

6. 1-(5-phospho-D-ribosyl)-AMP 1,6-hydrolase, EC 3.5.4.19
   H2O + Phosphoribosyl-AMP <=> phosphoribosylformiminoaicar-phosphate  (cytosol)

7. N-(5'-Phospho-D-ribosylformimino)-5-amino-1-, EC 5.3.1.16
   phosphoribosylformiminoaicar-phosphate <=> phosphoribulosylformimino-AICAR-phosphate  (cytosol)

8. Imidazole-glycerol-3-phosphate synthase, EC 2.4.2.-
   H+ + L-Glutamate + AICAR + D-erythro-imidazol-glycerol-phosphate <=> L-Glutamine + phosphoribulosylformimino-AICAR-phosphate  (cytosol)

9. 5-Amino-2-oxopentanoate:2-oxoglutarate aminotransferase, EC 2.6.1.9
   L-histidinol-phosphate + 2-Oxoglutarate <=> L-Glutamate + imidazole acetol-phosphate  (cytosol)

10. D-erythro-1-(Imidazol-4-yl)glycerol 3-phosphate hydro-lyase, EC 4.2.1.19
   D-erythro-imidazol-glycerol-phosphate <=> H2O + imidazole acetol-phosphate  (cytosol)

11. 1-(5-Phospho-D-ribosyl)-ATP:pyrophosphate phosphoribosyl-transferase, EC 2.4.2.17
   PPi + Phosphoribosyl-ATP <=> ATP + PRPP  (cytosol)

Subsystem: Histidine metabolism